Pathway: Amino sugar and nucleotide sugar metabolism - Enterobacteriaceae bacterium bta3-1
KEGG pathway ebb00520
Organism: Enterobacteriaceae bacterium bta3-1 (Prokaryotes > Bacteria > Enterobacteria > unclassified Enterobacteriaceae)
Genes are placed on KEGG's reference pathway by orthology. The organism may not use every step.
Only part of this genome's gene assignments is listed here.
Class: Metabolism > Glycan biosynthesis and metabolism

UDP-MurNAc biosynthesis, Fru-6P => UDP-MurNAc (module M00995, complete in this genome)
Step 1: D-Fructose 6-phosphate => D-Glucosamine 6-phosphate. L-Glutamine + D-Fructose 6-phosphate <=> L-Glutamate + D-Glucosamine 6-phosphate (R00768, EC 2.6.1.16). Catalysed by glutamine---fructose-6-phosphate transaminase (isomerizing): F652_3389.
Step 2: D-Glucosamine 6-phosphate <=> alpha-D-Glucosamine 1-phosphate. alpha-D-Glucosamine 1-phosphate <=> D-Glucosamine 6-phosphate (R02060, EC 5.4.2.10). Catalysed by phosphoglucosamine mutase: F652_3920.
Step 3: alpha-D-Glucosamine 1-phosphate => N-Acetyl-alpha-D-glucosamine 1-phosphate. Acetyl-CoA + alpha-D-Glucosamine 1-phosphate <=> CoA + N-Acetyl-alpha-D-glucosamine 1-phosphate (R05332, EC 2.3.1.157). Catalysed by bifunctional UDP-N-acetylglucosamine pyrophosphorylase / glucosamine-1-phosphate N-acetyltransferase: F652_3388.
Step 4: N-Acetyl-alpha-D-glucosamine 1-phosphate => UDP-N-acetyl-alpha-D-glucosamine. UTP + N-Acetyl-alpha-D-glucosamine 1-phosphate <=> Diphosphate + UDP-N-acetyl-alpha-D-glucosamine (R00416, EC 2.7.7.23). Catalysed by bifunctional UDP-N-acetylglucosamine pyrophosphorylase / glucosamine-1-phosphate N-acetyltransferase: F652_3388.
Step 5: UDP-N-acetyl-alpha-D-glucosamine => UDP-N-acetyl-3-(1-carboxyvinyl)-D-glucosamine. Phosphoenolpyruvate + UDP-N-acetyl-alpha-D-glucosamine <=> UDP-N-acetyl-3-(1-carboxyvinyl)-D-glucosamine + Orthophosphate (R00660, EC 2.5.1.7). Catalysed by UDP-N-acetylglucosamine 1-carboxyvinyltransferase: F652_2745.
Step 6: UDP-N-acetyl-3-(1-carboxyvinyl)-D-glucosamine => UDP-N-acetylmuramate. UDP-N-acetylmuramate + NAD+ <=> UDP-N-acetyl-3-(1-carboxyvinyl)-D-glucosamine + NADH + H+ (R03191, EC 1.3.1.98). Catalysed by UDP-N-acetylmuramate dehydrogenase: F652_3636. Alternatively: UDP-N-acetylmuramate + NADP+ <=> UDP-N-acetyl-3-(1-carboxyvinyl)-D-glucosamine + NADPH + H+ (R03192, EC 1.3.1.98). Catalysed by UDP-N-acetylmuramate dehydrogenase: F652_3636.

UDP-Glc biosynthesis, Glc => UDP-Glc (module M00549, complete in this genome)
Step 1: alpha-D-Glucose => alpha-D-Glucose 6-phosphate. ATP + alpha-D-Glucose <=> ADP + alpha-D-Glucose 6-phosphate (R01786, EC 2.7.1.2). Catalysed by glucokinase: F652_512.
Step 2: alpha-D-Glucose 6-phosphate <=> D-Glucose 1-phosphate. D-Glucose 1-phosphate <=> alpha-D-Glucose 6-phosphate (R00959, EC 5.4.2.2). Catalysed by phosphoglucomutase: F652_360.
Step 3: D-Glucose 1-phosphate <=> UDP-glucose. Reaction R00289.

UDP-Gal biosynthesis, Gal => UDP-Gal (module M00554, complete in this genome)
Step 1: alpha-D-Galactose => alpha-D-Galactose 1-phosphate. ATP + alpha-D-Galactose <=> ADP + alpha-D-Galactose 1-phosphate (R01092, EC 2.7.1.6). Catalysed by galactokinase: F652_417.
Step 2: alpha-D-Galactose 1-phosphate <=> UDP-alpha-D-galactose. UDP-glucose + alpha-D-Galactose 1-phosphate <=> D-Glucose 1-phosphate + UDP-alpha-D-galactose (R00955, EC 2.7.7.12). Catalysed by UDPglucose--hexose-1-phosphate uridylyltransferase: F652_418.

UDP-Galf biosynthesis, UDP-Glc => UDP-Galf (module M01004, complete in this genome)
Step 1: UDP-glucose <=> UDP-alpha-D-galactose (R00291, EC 5.1.3.2). Catalysed by UDP-glucose 4-epimerase: F652_419.
Step 2: UDP-alpha-D-galactose <=> UDP-alpha-D-galactofuranose (R00505, EC 5.4.99.9). Catalysed by UDP-galactopyranose mutase: F652_1767.

Further reactions
  1,6-Anhydro-N-acetyl-beta-muramate => N-Acetylmuramic acid 6-phosphate. ATP + 1,6-Anhydro-N-acetyl-beta-muramate + H2O <=> ADP + N-Acetylmuramic acid 6-phosphate (R12755, EC 2.7.1.170). Catalysed by anhydro-N-acetylmuramic acid kinase: F652_1344.
  UDP-glucose => UDP-glucuronate. UDP-glucose + H2O + 2 NAD+ <=> UDP-glucuronate + 2 NADH + 2 H+ (R00286, EC 1.1.1.22). Catalysed by UDPglucose 6-dehydrogenase: F652_1764.
  N-Acetyl-D-glucosamine => N-Acetyl-D-glucosamine 6-phosphate. ATP + N-Acetyl-D-glucosamine <=> ADP + N-Acetyl-D-glucosamine 6-phosphate (R01201, EC 2.7.1.59). Catalysed by N-acetylglucosamine kinase: ycfX (F652_1072).
  D-Fructose 6-phosphate <=> D-Mannose 6-phosphate. D-Mannose 6-phosphate <=> D-Fructose 6-phosphate (R00772, EC 5.3.1.8). Catalysed by mannose-6-phosphate isomerase: F652_1306.
  UDP-N-acetyl-alpha-D-glucosamine <=> UDP-N-acetyl-D-mannosamine (R00420, EC 5.1.3.14). Catalysed by UDP-N-acetylglucosamine 2-epimerase (non-hydrolysing): F652_3554.
  N-Acetyl-D-mannosamine => N-Acetyl-D-mannosamine 6-phosphate. ATP + N-Acetyl-D-mannosamine <=> ADP + N-Acetyl-D-mannosamine 6-phosphate (R02705, EC 2.7.1.60). Catalysed by N-acylmannosamine kinase: F652_2734.
  N-Acetyl-D-mannosamine 6-phosphate <=> N-Acetyl-D-glucosamine 6-phosphate. N-Acetyl-D-glucosamine 6-phosphate <=> N-Acetyl-D-mannosamine 6-phosphate (R02087, EC 5.1.3.9). Catalysed by N-acylglucosamine-6-phosphate 2-epimerase: F652_2733.
  N-Acetyl-D-glucosamine 6-phosphate => D-Glucosamine 6-phosphate. N-Acetyl-D-glucosamine 6-phosphate + H2O <=> D-Glucosamine 6-phosphate + Acetate (R02059, EC 3.5.1.25). Catalysed by N-acetylglucosamine-6-phosphate deacetylase: F652_348.
  N-Acetyl-D-glucosamine => N-Acetyl-D-glucosamine 6-phosphate. Protein N(pi)-phospho-L-histidine + N-Acetyl-D-glucosamine <=> Protein histidine + N-Acetyl-D-glucosamine 6-phosphate (R05199, EC 2.7.1.193). Catalysed by sugar PTS system EIIA component: F652_485; N-acetylglucosamine PTS system EIICBA or EIICB component: F652_350.
  Chitobiose => N-Acetyl-D-glucosamine. Chitobiose + H2O <=> 2 N-Acetyl-D-glucosamine (R00022, EC 3.2.1.52). Catalysed by beta-N-acetylhexosaminidase: F652_1542; hexosaminidase: F652_354.
  N-Acetylmuramic acid 6-phosphate <=> N-Acetyl-D-glucosamine 6-phosphate. (R)-Lactate + N-Acetyl-D-glucosamine 6-phosphate <=> N-Acetylmuramic acid 6-phosphate + H2O (R08555, EC 4.2.1.126). Catalysed by N-acetylmuramic acid 6-phosphate etherase: F652_2023.
  N-Acetylmuramate => N-Acetylmuramic acid 6-phosphate. N-Acetylmuramate + Protein N(pi)-phospho-L-histidine <=> N-Acetylmuramic acid 6-phosphate + Protein histidine (R08559, EC 2.7.1.192). Catalysed by sugar PTS system EIIA component: F652_485; N-acetylmuramic acid PTS system EIICB component: F652_2024.
  alpha-D-Glucose 6-phosphate <=> beta-D-Fructose 6-phosphate (R02740, EC 5.3.1.9). Catalysed by glucose-6-phosphate isomerase: F652_3696.
  alpha-D-Glucose 6-phosphate <=> D-Fructose 6-phosphate (R13199, EC 5.3.1.9). Catalysed by glucose-6-phosphate isomerase: F652_3696.
  D-Glucose 1-phosphate <=> ADP-glucose. ATP + D-Glucose 1-phosphate <=> Diphosphate + ADP-glucose (R00948, EC 2.7.7.27). Catalysed by glucose-1-phosphate adenylyltransferase: F652_3293.
  D-Glucose 1-phosphate => dTDP-glucose. dTTP + D-Glucose 1-phosphate <=> Diphosphate + dTDP-glucose (R02328, EC 2.7.7.24). Catalysed by glucose-1-phosphate thymidylyltransferase: F652_1775.
  UDP-L-arabinose <=> UDP-L-arabinofuranose (R09009, EC 5.4.99.9). Catalysed by UDP-galactopyranose mutase: F652_1767.
  D-Mannose => D-Mannose 6-phosphate. Protein N(pi)-phospho-L-histidine + D-Mannose <=> Protein histidine + D-Mannose 6-phosphate (R02630, EC 2.7.1.191). Catalysed by mannose PTS system EIIAB component: F652_1429; mannose PTS system EIIC component: F652_1430; mannose PTS system EIID component: F652_1431.
  D-Fructose => D-Fructose 6-phosphate. ATP + D-Fructose <=> ADP + D-Fructose 6-phosphate (R00760, EC 2.7.1.4). Catalysed by fructokinase: F652_2132.
  D-Glucose => alpha-D-Glucose 6-phosphate. Protein N(pi)-phospho-L-histidine + D-Glucose <=> Protein histidine + alpha-D-Glucose 6-phosphate (R02738, EC 2.7.1.199). Catalysed by sugar PTS system EIIA component: F652_485; glucose PTS system EIICB or EIICBA component: F652_1630; maltose/glucose PTS system EIICB component: F652_1310, F652_1965, F652_82.
  N-Acetyl-D-galactosamine => N-Acetyl-D-galactosamine 6-phosphate. N-Acetyl-D-galactosamine + Protein N(pi)-phospho-L-histidine <=> N-Acetyl-D-galactosamine 6-phosphate + Protein histidine (R08366, EC 2.7.1.-). Catalysed by N-acetylgalactosamine PTS system EIIA component: F652_3681, F652_41; N-acetylgalactosamine PTS system EIIB component: F652_38; N-acetylgalactosamine PTS system EIIC component: F652_39; N-acetylgalactosamine PTS system EIID component: F652_40.
  D-Galactosamine => D-Galactosamine 6-phosphate. D-Galactosamine + Protein N(pi)-phospho-L-histidine <=> D-Galactosamine 6-phosphate + Protein histidine (R08367, EC 2.7.1.-). Catalysed by N-acetylgalactosamine PTS system EIIA component: F652_3681, F652_41; galactosamine PTS system EIIB component: F652_3684; galactosamine PTS system EIIC component: F652_3683; galactosamine PTS system EIID component: F652_3682.

Modules complete in this genome
  UDP-Glc biosynthesis, Glc => UDP-Glc (M00549)
  UDP-Gal biosynthesis, Gal => UDP-Gal (M00554)
  UDP-GlcNAc biosynthesis, prokaryotes, Fru-6P => UDP-GlcNAc (M00909)
  UDP-MurNAc biosynthesis, Fru-6P => UDP-MurNAc (M00995)
  UDP-Galf biosynthesis, UDP-Glc => UDP-Galf (M01004)
